AGORA2 Campylobacter coli LMG 9860: Purine catabolism
Organism: Campylobacter coli LMG 9860
10 reactions and 6 genes.

reaction | equation | compartment | EC | gene rule | PMID
5aizc decarboxylase | 5-amino-1-(5-phospho-D-ribosyl)imidazole-4-carboxylate + H+ -> 5-amino-1-(5-phospho-D-ribosyl)imidazole + CO2 | cytosol | 4.1.1.21 | (unknown gene and CCO88_RS00760) or CCO88_RS00760 | -
5-Hydroxyisourate amidohydrolase | 5-Hydroxyisourate + H2O <-> 5-Hydroxy-2-oxo-4-ureido-2,5-dihydro-1H-imidazole-5-carboxylate + H+ | cytosol | - | CCO88_RS08565 or WP_002814321.1 or WP_002839099.1 | -
Purine nucleoside:orthophosphate ribosyltransferase | Nebularine + phosphate <-> Purine + alpha-D-Ribose 1-phosphate | cytosol | - | FOC43_RS07225 | -
Purine-Nucleoside Phosphorylase (Guanosine) | Guanosine + phosphate <-> Guanine + alpha-D-Ribose 1-phosphate | cytosol | 2.4.2.1, 2.4.2.15 | FOC43_RS07225 | -
Purine-Nucleoside Phosphorylase (Deoxyguanosine) | Deoxyguanosine + phosphate <-> 2-Deoxy-D-ribose 1-phosphate + Guanine | cytosol | 2.4.2.1, 2.4.2.4 | FOC43_RS07225 | -
Purine-Nucleoside Phosphorylase (Deoxyadenosine) | 2-deoxyadenosine + phosphate <-> 2-Deoxy-D-ribose 1-phosphate + Adenine | cytosol | 2.4.2.1 | FOC43_RS07225 | -
Purine-Nucleoside Phosphorylase (Deoxyinosine) | Deoxyinosine + phosphate <-> 2-Deoxy-D-ribose 1-phosphate + Hypoxanthine | cytosol | 2.4.2.1, 2.4.2.4 | FOC43_RS07225 | -
Purine-Nucleoside Phosphorylase (Inosine) | Inosine + phosphate <-> Hypoxanthine + alpha-D-Ribose 1-phosphate | cytosol | 2.4.2.1, 2.4.2.15 | FOC43_RS07225 | -
5-Ureido-4-imidazole carboxylate hydrolase | 5-Ureido-4-imidazole carboxylate + H2O + 2 H+ <-> 4-Amino-5-imidazolecarboxylic acid + CO2 + Ammonium | cytosol | - | CCO88_RS05340 | -
Ureidoglycine aminohydrolase | H2O + Ureidoglycine <-> Ammonium + (-)-Ureidoglycolate | cytosol | 3.5.3.26 | CCO88_RS05340 | -